# De Novo Triacylglycerol Biosynthesis TG(i-20:0/14:0/18:0) (SMP0103744, PW104784)

Organism: Mus musculus
Category: Metabolite Pathway / Metabolic
Propagated by homology from SMP0039931

## Description
A triglyceride (TG, triacylglycerol, TAG, or triacylglyceride) is an ester derived from glycerol and three fatty acids. Triglycerides are the main constituents of body fat in humans and other animals, as well as vegetable fat. They are also present in the blood to enable the bidirectional transference of adipose fat and blood glucose from the liver, and are a major component of human skin oils (Wikipedia). De novo biosynthesis of triglycerides is also known as the phosphatidic acid pathway, and it is mainly associated with the liver and adipose tissue. All membrane-localized enzymes are coloured dark green in the image. First, dihydroxyacetone phosphate (or glycerone phosphate) from glycolysis is used by the cytosolic enzyme glycerol-3-phosphate dehydrogenase [NAD(+)] to synthesize sn-glycerol 3-phosphate. Second, the mitochondrial outer membrane enzyme glycerol-3-phosphate acyltransferase esterifies an acyl-group to the sn-1 position of sn-glycerol 3-phosphate to form 1-acyl-sn-glycerol 3-phosphate (lysophosphatidic acid or LPA). The next three steps are localized to the endoplasmic reticulum membrane. The enzyme 1-acyl-sn-glycerol-3-phosphate acyltransferase converts LPA into phosphatidic acid (1,2-diacyl-sn-glycerol 3-phosphate) by esterifying an acyl-group to the sn-2 position of the glycerol backbone. Next, magnesium-dependent phosphatidate phosphatase catalyzes the conversion of phosphatidic acid into diacylglycerol. Last, the enzyme diacylglycerol O-acyltransferase synthesizes triacylglycerol from diacylglycerol and a fatty acyl-CoA.

## Proteins
Diacylglycerol O-acyltransferase 1 (Dgat1, Q9Z2A7); Glycerol-3-phosphate acyltransferase 1, mitochondrial (Gpam, Q61586); Phosphatidate phosphatase LPIN1 (Lpin1, Q91ZP3); 1-acyl-sn-glycerol-3-phosphate acyltransferase beta (Agpat2, Q8K3K7); Glycerol-3-phosphate dehydrogenase [NAD(+)], cytoplasmic (Gpd1, P13707)

## Metabolites
Coenzyme A; DG(i-20:0/14:0/0:0); Dihydroxyacetone phosphate; Glycerol 3-phosphate; Hydrogen Ion; Isoeicosanoyl-CoA; LPA(i-20:0/0:0); NAD; NADH; PA(i-20:0/14:0); Phosphate; Stearoyl-CoA; TG(i-20:0/14:0/18:0); Tetradecanoyl-CoA; Water

## Reactions
1. NADH + Dihydroxyacetone phosphate + Hydrogen Ion => NAD + Glycerol 3-phosphate; enzyme: Glycerol-3-phosphate dehydrogenase [NAD(+)], cytoplasmic (Gpd1)
2. Isoeicosanoyl-CoA + Glycerol 3-phosphate => Coenzyme A + LPA(i-20:0/0:0); enzyme: Glycerol-3-phosphate acyltransferase 1, mitochondrial (Gpam)
3. Transport: LPA(i-20:0/0:0) [Mitochondrial Outer Membrane] => LPA(i-20:0/0:0) [Endoplasmic Reticulum Membrane]
4. LPA(i-20:0/0:0) + Tetradecanoyl-CoA => Coenzyme A + PA(i-20:0/14:0); enzyme: 1-acyl-sn-glycerol-3-phosphate acyltransferase beta (Agpat2)
5. Water + PA(i-20:0/14:0) => DG(i-20:0/14:0/0:0) + Phosphate; enzyme: Phosphatidate phosphatase LPIN1 (Lpin1)
6. DG(i-20:0/14:0/0:0) + Stearoyl-CoA => Coenzyme A + TG(i-20:0/14:0/18:0); enzyme: Diacylglycerol O-acyltransferase 1 (Dgat1)

## Linked pathways
Glycolysis via Dihydroxyacetone phosphate

## References
PMID 8944226, PMID 3027100, PMID 3755721, PMID 3015943, PMID 11792863, PMID 11138012, PMID 16141072